One subsystem of EMBL GEMs Fusobacterium necrophorum subsp funduliforme ATCC 51357, a genome-scale metabolic model of Fusobacterium necrophorum subsp funduliforme ATCC 51357: 19 reactions and 13 genes.
The model file names no subsystems; reactions are grouped by the subsystem or pathway that their identifiers have in BiGG, VMH, KEGG or MetaCyc, so a group may be only a fragment of its pathway.

1. 3-deoxy-D-arabino-heptulosonate 7-phosphate synthetase, EC 2.5.1.54
   D-Erythrose 4-phosphate + H2O + Phosphoenolpyruvate -> 2-Dehydro-3-deoxy-D-arabino-heptonate 7-phosphate + Phosphate  (cytosol)
   Genes: WP_005956618.1

2. 3-dehydroquinate synthase, EC 4.2.3.4
   2-Dehydro-3-deoxy-D-arabino-heptonate 7-phosphate -> 3-Dehydroquinate + Phosphate  (cytosol)
   Genes: WP_005960005.1 or WP_027132061.1

3. 3-dehydroquinate dehydratase, irreversible, EC 4.2.1.10
   3-Dehydroquinate -> 3-Dehydroshikimate + H2O  (cytosol)
   Genes: WP_005959341.1

4. Shikimate dehydrogenase, EC 1.1.1.282
   3-Dehydroshikimate + H+ + NADPH <-> NADP+ + Shikimate  (cytosol)
   Genes: WP_005959222.1

5. Shikimate kinase, EC 2.7.1.71
   ATP + Shikimate -> ADP + H+ + Shikimate 5-phosphate  (cytosol)
   Genes: WP_027132061.1

6. 3-phosphoshikimate 1-carboxyvinyltransferase, EC 2.5.1.19
   Phosphoenolpyruvate + Shikimate 5-phosphate <-> 5-O-(1-Carboxyvinyl)-3-phosphoshikimate + Phosphate  (cytosol)
   Genes: WP_005959230.1

7. Chorismate synthase, EC 4.2.3.5
   5-O-(1-Carboxyvinyl)-3-phosphoshikimate -> Chorismate + Phosphate  (cytosol)
   Genes: WP_005959273.1

8. Anthranilate synthase, EC 4.1.3.27
   Chorismate + L-Glutamine -> Anthranilate + L-Glutamate + H+ + Pyruvate  (cytosol)
   Genes: WP_005958308.1

9. Anthranilate phosphoribosyltransferase, EC 2.4.2.18
   Anthranilate + 5-Phospho-alpha-D-ribose 1-diphosphate -> Diphosphate + N-(5-Phospho-D-ribosyl)anthranilate  (cytosol)

10. Phosphoribosylanthranilate isomerase (irreversible), EC 5.3.1.24
   N-(5-Phospho-D-ribosyl)anthranilate -> 1-(2-Carboxyphenylamino)-1-deoxy-D-ribulose 5-phosphate  (cytosol)

11. Indole-3-glycerol-phosphate synthase, EC 4.1.1.48
   1-(2-Carboxyphenylamino)-1-deoxy-D-ribulose 5-phosphate + H+ -> C'-(3-Indolyl)-glycerol 3-phosphate + CO2 + H2O  (cytosol)

12. Tryptophan synthase (indoleglycerol phosphate), EC 4.2.1.20
   C'-(3-Indolyl)-glycerol 3-phosphate + L-Serine -> Glyceraldehyde 3-phosphate + H2O + L-Tryptophan  (cytosol)

13. Tryptophanase (L-tryptophan), EC 4.1.99.1
   H2O + L-Tryptophan <-> Indole + Ammonium + Pyruvate  (cytosol)
   Genes: WP_035901249.1

14. Phenylalanine transaminase, EC 2.6.1.9
   2-Oxoglutarate + L-Phenylalanine <-> L-Glutamate + Phenylpyruvate  (cytosol)
   Genes: WP_005957559.1 or WP_035907584.1

15. Tyrosine transaminase, EC 2.6.1.1, 2.6.1.5, 2.6.1.57
   2-Oxoglutarate + L-Tyrosine <-> 3-(4-Hydroxyphenyl)pyruvate + L-Glutamate  (cytosol)
   Genes: WP_005957559.1 or WP_035907584.1

16. Chorismate mutase, EC 5.4.99.5
   Chorismate -> Prephenate  (cytosol)
   Genes: WP_005958207.1 or WP_005959336.1

17. Prephenate dehydrogenase, EC 1.3.1.12
   NAD+ + Prephenate -> 3-(4-Hydroxyphenyl)pyruvate + CO2 + NADH  (cytosol)

18. Prephenate dehydratase, EC 4.2.1.91
   H+ + Prephenate -> CO2 + H2O + Phenylpyruvate  (cytosol)
   Genes: WP_005959336.1

19. Indole 3 pyruvate decarboxylase, EC 4.1.1.74
   H+ + Indolepyruvate <-> CO2 + Indole 3 acetaldehyde  (cytosol)

Subsystem: Tyrosine, Tryptophan, and Phenylalanine Metabolism